# Cardiolipin Biosynthesis CL(i-12:0/16:0/i-18:0/i-20:0) (SMP0235340)

Organism: Homo sapiens
Category: Metabolite Pathway / Metabolic

## Description
Cardiolipin (CL) is an important component of the inner mitochondrial membrane where it constitutes about 20% of the total lipid composition. It is essential for the optimal function of numerous enzymes that are involved in mitochondrial energy metabolism (Wikipedia). Cardiolipin biosynthesis occurs mainly in the mitochondria, but there also exists an alternative synthesis route for CDP-diacylglycerol that takes place in the endoplasmic reticulum. This second route may supplement this pathway. All membrane-localized enzymes are coloured dark green in the image. First, dihydroxyacetone phosphate (or glycerone phosphate) from glycolysis is used by the cytosolic enzyme glycerol-3-phosphate dehydrogenase [NAD(+)] to synthesize sn-glycerol 3-phosphate. Second, the mitochondrial outer membrane enzyme glycerol-3-phosphate acyltransferase esterifies an acyl-group to the sn-1 position of sn-glycerol 3-phosphate to form 1-acyl-sn-glycerol 3-phosphate (lysophosphatidic acid or LPA). Third, the enzyme 1-acyl-sn-glycerol-3-phosphate acyltransferase converts LPA into phosphatidic acid (PA or 1,2-diacyl-sn-glycerol 3-phosphate) by esterifying an acyl-group to the sn-2 position of the glycerol backbone. PA is then transferred to the inner mitochondrial membrane to continue cardiolipin synthesis. Fourth, magnesium-dependent phosphatidate cytidylyltransferase catalyzes the conversion of PA into CDP-diacylglycerol. Fifth, CDP-diacylglycerol--glycerol-3-phosphate 3-phosphatidyltransferase synthesizes phosphatidylglycerophosphate (PGP). Sixth, phosphatidylglycerophosphatase and protein-tyrosine phosphatase dephosphorylates PGP to form phosphatidylglycerol (PG). Last, cardiolipin synthase catalyzes the synthesis of cardiolipin by transferring a phosphatidyl group from a second CDP-diacylglycerol to PG. It requires a divalent metal cation cofactor.

## Proteins
Glycerol-3-phosphate dehydrogenase [NAD(+)], cytoplasmic (GPD1, P21695); 1-Acyl-sn-glycerol-3-phosphate acyltransferase epsilon (AGPAT5, Q9NUQ2); Phosphatidate cytidylyltransferase 2 (CDS2, O95674); CDP-diacylglycerol--glycerol-3-phosphate 3-phosphatidyltransferase, mitochondrial (PGS1, Q32NB8); Phosphatidylglycerophosphatase and protein-tyrosine phosphatase 1 (PTPMT1, Q8WUK0); Cardiolipin synthase (CRLS1, Q9UJA2); Glycerol-3-phosphate acyltransferase

## Genes in the diagram
GPAM

## Metabolites
CDP-DG(i-18:0/i-20:0); Coenzyme A; Cytidine monophosphate; Cytidine triphosphate; Dihydroxyacetone phosphate; Glycerol 3-phosphate; Hydrogen Ion; Isododecanoyl-CoA; LysoPA(i-12:0/0:0); NAD; NADH; PG(16:0/16:0); Phosphate; Pyrophosphate; Water

## Reactions among these elements
1. Dihydroxyacetone phosphate + NADH => Glycerol 3-phosphate + NAD; catalyst: Glycerol-3-phosphate dehydrogenase [NAD(+)], cytoplasmic (GPD1)
2. Isododecanoyl-CoA + Glycerol 3-phosphate => Coenzyme A + LysoPA(i-12:0/0:0); catalyst: Glycerol-3-phosphate acyltransferase (GPAM)

## References
PMID 16678169, PMID 21173190, PMID 22409430, PMID 18238778, PMID 16460752, PMID 24549054, PMID 7772607, PMID 14702039, PMID 17974005